One subsystem of AGORA 1.03 Capnocytophaga granulosa ATCC 51502, a genome-scale metabolic model of Capnocytophaga granulosa ATCC 51502: 94 reactions and 28 genes.

1. 2-Demethylmenaquinone 8 uptake via ABC transporter
   2-Demethylmenaquinone 8 [extracellular space] + ATP [cytosol] + Water [cytosol] => 2-Demethylmenaquinone 8 [cytosol] + ADP [cytosol] + proton [cytosol] + hydrogenphosphate [cytosol]

2. 2-Oxobutanoate transport via proton symport, reversible
   2-Oxobutanoate [extracellular space] + proton [extracellular space] <=> 2-Oxobutanoate [cytosol] + proton [cytosol]

3. 4-aminobenzoic acid transport via proton symport
   4-Aminobenzoate [extracellular space] + proton [extracellular space] => 4-Aminobenzoate [cytosol] + proton [cytosol]

4. 4-Hydroxybenzoate transport via proton symport
   4-hydroxybenzoate [extracellular space] + proton [extracellular space] <=> 4-hydroxybenzoate [cytosol] + proton [cytosol]

5. Acetaldehyde Reversible Transport
   acetaldehyde [extracellular space] <=> acetaldehyde [cytosol]

6. Acetate Reversible Transport via Proton Symport
   acetate [extracellular space] + proton [extracellular space] <=> acetate [cytosol] + proton [cytosol]

7. adenine transport in via proton symport, reversible
   Adenine [extracellular space] + proton [extracellular space] <=> Adenine [cytosol] + proton [cytosol]

8. Adenosine Transport Cnt3
   Adenosine [extracellular space] + proton [extracellular space] <=> Adenosine [cytosol] + proton [cytosol]
   Genes: g.32240.CDS.2162 or g.32240.CDS.2283

9. L-Alanine Reversible Transport via Proton Symport
   L-alanine [extracellular space] + proton [extracellular space] <=> L-alanine [cytosol] + proton [cytosol]

10. L arginine transport in via proton symport
   L-argininium(1+) [extracellular space] + proton [extracellular space] => L-argininium(1+) [cytosol] + proton [cytosol]
   Genes: unknown gene

11. Y+Lat2 Utilized Transport
   L-argininium(1+) [extracellular space] + Ornithine [cytosol] <=> L-argininium(1+) [cytosol] + Ornithine [extracellular space]
   Genes: g.32240.CDS.365

12. L-asparagine reversible transport via proton symport
   L-asparagine [extracellular space] + proton [extracellular space] <=> L-asparagine [cytosol] + proton [cytosol]

13. Calcium transport via proton antiport, irreversible
   calcium(2+) [extracellular space] + proton [cytosol] => calcium(2+) [cytosol] + proton [extracellular space]
   Genes: unknown gene

14. cadmium transport out via ABC system, EC 3.6.3.3, 3.6.3.46
   ATP [cytosol] + Cadmium [cytosol] + Water [cytosol] => ADP [cytosol] + Cadmium [extracellular space] + proton [cytosol] + hydrogenphosphate [cytosol]
   Genes: g.32240.CDS.2143

15. cadmium transport out via antiport, reversible
   Cadmium [cytosol] + proton [extracellular space] + potassium [extracellular space] <=> Cadmium [extracellular space] + proton [cytosol] + potassium [cytosol]
   Genes: g.32240.CDS.1693 or g.32240.CDS.2462

16. potassium transport via uniport reversible (facilitated diffusion)
   potassium [extracellular space] <=> potassium [cytosol]
   Genes: g.32240.CDS.447

17. potassium proton antiporter irreversible
   proton [extracellular space] + potassium [cytosol] => proton [cytosol] + potassium [extracellular space]
   Genes: g.32240.CDS.2286 or g.32240.CDS.2335

18. Zinc transport out via antiport
   proton [extracellular space] + potassium [extracellular space] + Zinc [cytosol] <=> proton [cytosol] + potassium [cytosol] + Zinc [extracellular space]
   Genes: g.32240.CDS.2462 or g.32240.CDS.1693

19. Cys-Gly Transport in via Proton Symport
   L-cysteinylglycine [extracellular space] + 2 proton [extracellular space] => L-cysteinylglycine [cytosol] + 2 proton [cytosol]

20. CO2 Transporter via Diffusion
   carbon dioxide [extracellular space] <=> carbon dioxide [cytosol]
   Genes: unknown gene

21. cobalt transport in/out via permease (no H+)
   Co2+ [cytosol] <=> Co2+ [extracellular space]
   Genes: g.32240.CDS.2432

22. cytosine transport inout via proton symporter
   cytosine [extracellular space] + proton [extracellular space] <=> cytosine [cytosol] + proton [cytosol]

23. L-cysteine reversible transport via proton symport
   L-cysteine [extracellular space] + proton [extracellular space] <=> L-cysteine [cytosol] + proton [cytosol]

24. Cytidine Transport in via Proton Symport, Reversible
   Cytidine [extracellular space] + proton [extracellular space] <=> Cytidine [cytosol] + proton [cytosol]
   Genes: g.32240.CDS.2283 or g.32240.CDS.2162

25. deoxyadenosine transport in via proton symport reversible
   2-deoxyadenosine [extracellular space] + proton [extracellular space] <=> 2-deoxyadenosine [cytosol] + proton [cytosol]
   Genes: (g.32240.CDS.2162 or g.32240.CDS.2283) and unknown gene

26. M-diaminopimelic acid ABC transport
   meso-2,6-Diaminoheptanedioate [extracellular space] + ATP [cytosol] + Water [cytosol] => meso-2,6-Diaminoheptanedioate [cytosol] + ADP [cytosol] + proton [cytosol] + hydrogenphosphate [cytosol]
   Genes: unknown gene

27. deoxycytidine transport in via proton symport reversible
   Deoxycytidine [extracellular space] + proton [extracellular space] <=> Deoxycytidine [cytosol] + proton [cytosol]
   Genes: g.32240.CDS.2283 or g.32240.CDS.2162

28. deoxyguanosine transport in via proton symport
   Deoxyguanosine [extracellular space] + proton [extracellular space] => Deoxyguanosine [cytosol] + proton [cytosol]
   Genes: g.32240.CDS.2162 or g.32240.CDS.2283

29. deoxyinosine transport in via proton symport
   Deoxyinosine [extracellular space] + proton [extracellular space] => Deoxyinosine [cytosol] + proton [cytosol]
   Genes: g.32240.CDS.2162 or g.32240.CDS.2283

30. deoxyuridine transport in via proton symport
   Deoxyuridine [extracellular space] + proton [extracellular space] => Deoxyuridine [cytosol] + proton [cytosol]
   Genes: g.32240.CDS.2162 or g.32240.CDS.2283

31. D-Lactate Transport via Proton Symport
   proton [extracellular space] + (R)-lactate [extracellular space] <=> proton [cytosol] + (R)-lactate [cytosol]

32. iron (II) transport via ABC system
   ATP [cytosol] + Fe2+ [extracellular space] + Water [cytosol] => ADP [cytosol] + Fe2+ [cytosol] + proton [cytosol] + hydrogenphosphate [cytosol]
   Genes: g.32240.CDS.1061 or g.32240.CDS.2243

33. Fe2 NAD oxidoreductase
   2 Fe2+ + proton + Nicotinamide adenine dinucleotide <=> 2 Fe3+ + Nicotinamide adenine dinucleotide - reduced  (cytosol)
   Genes: g.32240.CDS.2188

34. iron (III) transport via ABC system, EC 3.6.3.30
   ATP [cytosol] + Fe3+ [extracellular space] + Water [cytosol] => ADP [cytosol] + Fe3+ [cytosol] + proton [cytosol] + hydrogenphosphate [cytosol]
   Genes: unknown gene

35. Glycoaldehydye reversible transport
   glycolaldehyde [extracellular space] <=> glycolaldehyde [cytosol]
   Genes: unknown gene

36. D-glucose transport via ABC system, EC 3.6.3.17
   ATP [cytosol] + D-glucose [extracellular space] + Water [cytosol] => ADP [cytosol] + D-glucose [cytosol] + proton [cytosol] + hydrogenphosphate [cytosol]

37. L-glutamine reversible transport via proton symport
   L-glutamine [extracellular space] + proton [extracellular space] <=> L-glutamine [cytosol] + proton [cytosol]

38. L-glutamate transport via proton symport, reversible
   L-glutamate(1-) [extracellular space] + proton [extracellular space] <=> L-glutamate(1-) [cytosol] + proton [cytosol]

39. Glycine betaine transport via ABC system
   ATP [cytosol] + glycine betaine [extracellular space] + Water [cytosol] => ADP [cytosol] + glycine betaine [cytosol] + proton [cytosol] + hydrogenphosphate [cytosol]
   Genes: g.32240.CDS.1807

40. Glycine Reversible Transport via Proton Symport
   Glycine [extracellular space] + proton [extracellular space] <=> Glycine [cytosol] + proton [cytosol]

41. glutathione transport
   Reduced glutathione [extracellular space] => Reduced glutathione [cytosol]

42. Transport of Guanine
   Guanine [extracellular space] <=> Guanine [cytosol]

43. H2O Transport via Diffusion
   Water [extracellular space] <=> Water [cytosol]
   Genes: unknown gene

44. Heme transport via ABC system, EC 3.6.3.41
   ATP [cytosol] + Water [cytosol] + Protoheme [extracellular space] => ADP [cytosol] + proton [cytosol] + Protoheme [cytosol] + hydrogenphosphate [cytosol]
   Genes: unknown gene

45. Mercury (Hg+2) ABC transporter
   ATP [cytosol] + Water [cytosol] + Hg2+ [cytosol] => ADP [cytosol] + proton [cytosol] + Hg2+ [extracellular space] + hydrogenphosphate [cytosol]
   Genes: g.32240.CDS.2143

46. L-histidine reversible transport via proton symport
   proton [extracellular space] + L-histidine [extracellular space] <=> proton [cytosol] + L-histidine [cytosol]

47. L-isoleucine reversible transport via proton symport
   proton [extracellular space] + L-isoleucine [extracellular space] <=> proton [cytosol] + L-isoleucine [cytosol]
   Genes: g.32240.CDS.371 or g.32240.CDS.197

48. Inosine Transport in via Proton Symport, Reversible
   proton [extracellular space] + Inosine [extracellular space] <=> proton [cytosol] + Inosine [cytosol]
   Genes: g.32240.CDS.2283 or g.32240.CDS.2162

49. Isocaproate transport via proton symport
   proton [extracellular space] + Isocaproate [extracellular space] <=> proton [cytosol] + Isocaproate [cytosol]

50. Isovalerate transport via proton symport
   proton [extracellular space] + Isovalerate, 3-Methylbutanoate [extracellular space] <=> proton [cytosol] + Isovalerate, 3-Methylbutanoate [cytosol]

51. L-leucine reversible transport via proton symport
   proton [extracellular space] + L-leucine [extracellular space] <=> proton [cytosol] + L-leucine [cytosol]
   Genes: g.32240.CDS.371 or g.32240.CDS.197

52. L-lysine reversible transport via proton symport
   proton [extracellular space] + L-lysinium(1+) [extracellular space] <=> proton [cytosol] + L-lysinium(1+) [cytosol]

53. L-Lactate Reversible Transport via Proton Symport
   proton [extracellular space] + (S)-lactate [extracellular space] <=> proton [cytosol] + (S)-lactate [cytosol]
   Genes: g.32240.CDS.1132

54. L-methionine-S-oxide reductase, reversible
   L-Methionine Sulfoxide + Reduced thioredoxin <=> Water + L-methionine + Oxidized thioredoxin  (cytosol)
   Genes: g.32240.CDS.1665 or g.32240.CDS.1554

55. L-methionine reversible transport via proton symport
   proton [extracellular space] + L-methionine [extracellular space] <=> proton [cytosol] + L-methionine [cytosol]

56. manganese transport in via proton symport
   proton [extracellular space] + Mn2+ [extracellular space] => proton [cytosol] + Mn2+ [cytosol]
   Genes: unknown gene

57. Nitrous oxide transport, diffusion
   Nitrous oxide [extracellular space] <=> Nitrous oxide [cytosol]

58. Nitrogen transport, diffusion
   Nitrogen [extracellular space] <=> Nitrogen [cytosol]

59. Nicotinic acid transport by proton symport reversible
   proton [cytosol] + Nicotinate [cytosol] <=> proton [extracellular space] + Nicotinate [extracellular space]

60. Sodium Proton Antiporter (H:Na Is 1:1)
   proton [extracellular space] + Sodium [cytosol] <=> proton [cytosol] + Sodium [extracellular space]
   Genes: g.32240.CDS.426 or g.32240.CDS.1285 or (g.32240.CDS.1285 and unknown gene)

61. Transport of Ammonium ion
   Ammonium [extracellular space] <=> Ammonium [cytosol]

62. NMN permease
   NMN [extracellular space] => NMN [cytosol]
   Genes: g.32240.CDS.35

63. O2 Transport (Diffusion)
   O2 [extracellular space] <=> O2 [cytosol]
   Genes: unknown gene

64. Fatty Acid Transport via Diffusion
   octadecenoate (n-C18:1) [extracellular space] <=> octadecenoate (n-C18:1) [cytosol]

65. Lead (Pb+2) ABC transporter
   ATP [cytosol] + Water [cytosol] + Lead [cytosol] => ADP [cytosol] + proton [cytosol] + Lead [extracellular space] + hydrogenphosphate [cytosol]
   Genes: g.32240.CDS.2143

66. L-phenylalanine reversible transport via proton symport
   proton [extracellular space] + L-phenylalanine [extracellular space] <=> proton [cytosol] + L-phenylalanine [cytosol]

67. phosphate transport via ABC system, EC 3.6.3.27
   ATP [cytosol] + Water [cytosol] + hydrogenphosphate [extracellular space] => ADP [cytosol] + proton [cytosol] + 2 hydrogenphosphate [cytosol]

68. Transport of Orthophosphate
   proton [extracellular space] + hydrogenphosphate [extracellular space] <=> proton [cytosol] + hydrogenphosphate [cytosol]
   Genes: g.32240.CDS.1151

69. Pantothenate transport via ECF transporter
   ATP [cytosol] + Water [cytosol] + (R)-Pantothenate [extracellular space] => ADP [cytosol] + proton [cytosol] + hydrogenphosphate [cytosol] + (R)-Pantothenate [cytosol]

70. Diphosphate export via proton symport
   proton [cytosol] + Diphosphate [cytosol] => proton [extracellular space] + Diphosphate [extracellular space]
   Genes: g.32240.CDS.1151

71. L-proline transport via ABC system
   ATP [cytosol] + Water [cytosol] + L-proline [extracellular space] => ADP [cytosol] + proton [cytosol] + hydrogenphosphate [cytosol] + L-proline [cytosol]
   Genes: g.32240.CDS.1807

72. Pyridoxamine transport via ECF transporter
   ATP [cytosol] + Water [cytosol] + Pyridoxamine [extracellular space] => ADP [cytosol] + proton [cytosol] + hydrogenphosphate [cytosol] + Pyridoxamine [cytosol]

73. Pyridoxine transport via ECF transporter
   ATP [cytosol] + Water [cytosol] + Pyridoxine [extracellular space] => ADP [cytosol] + proton [cytosol] + hydrogenphosphate [cytosol] + Pyridoxine [cytosol]

74. Pyridoxal transport via ECF transporter
   ATP [cytosol] + Water [cytosol] + Pyridoxal [extracellular space] => ADP [cytosol] + proton [cytosol] + hydrogenphosphate [cytosol] + Pyridoxal [cytosol]

75. Ubiquinone-8 uptake via ABC transporter
   ATP [cytosol] + Water [cytosol] + Ubiquinone-8 [extracellular space] => ADP [cytosol] + proton [cytosol] + hydrogenphosphate [cytosol] + Ubiquinone-8 [cytosol]

76. L-serine reversible transport via proton symport
   proton [extracellular space] + L-serine [extracellular space] <=> proton [cytosol] + L-serine [cytosol]

77. Siroheme transport via ABC system
   ATP [cytosol] + Water [cytosol] + Siroheme [extracellular space] => ADP [cytosol] + proton [cytosol] + hydrogenphosphate [cytosol] + Siroheme [cytosol]

78. sulfate transport in via proton symport
   proton [extracellular space] + sulfate [extracellular space] <=> proton [cytosol] + sulfate [cytosol]

79. spermidine transport via ABC system, EC 3.6.3.31
   ATP [cytosol] + Water [cytosol] + Spermidine [extracellular space] => ADP [cytosol] + proton [cytosol] + hydrogenphosphate [cytosol] + Spermidine [cytosol]
   Genes: unknown gene

80. succinate transport via proton symport
   proton [extracellular space] + Succinate [extracellular space] <=> proton [cytosol] + Succinate [cytosol]

81. sucrose transport in via proton symport
   proton [extracellular space] + Sucrose [extracellular space] => proton [cytosol] + Sucrose [cytosol]

82. Thymidine Transport in via Proton Symport Reversible
   proton [extracellular space] + Thymidine [extracellular space] <=> proton [cytosol] + Thymidine [cytosol]
   Genes: g.32240.CDS.2283 or g.32240.CDS.2162

83. thiamine transport via ABC system
   ATP [cytosol] + Water [cytosol] + Thiamin [extracellular space] => ADP [cytosol] + proton [cytosol] + hydrogenphosphate [cytosol] + Thiamin [cytosol]

84. L-tryptophan reversible transport via proton symport
   proton [extracellular space] + L-tryptophan [extracellular space] <=> proton [cytosol] + L-tryptophan [cytosol]
   Genes: g.32240.CDS.509 or g.32240.CDS.364 or g.32240.CDS.202

85. L-tyrosine reversible transport via proton symport
   proton [extracellular space] + L-tyrosine [extracellular space] <=> proton [cytosol] + L-tyrosine [cytosol]

86. uracil transport in via proton symport
   proton [extracellular space] + uracil [extracellular space] => proton [cytosol] + uracil [cytosol]

87. Uridine Transport in via Proton Symport Reversible
   proton [extracellular space] + Uridine [extracellular space] <=> proton [cytosol] + Uridine [cytosol]
   Genes: g.32240.CDS.2283 or g.32240.CDS.2162

88. L-valine reversible transport via proton symport
   proton [extracellular space] + L-valine [extracellular space] <=> proton [cytosol] + L-valine [cytosol]
   Genes: g.32240.CDS.197 or g.32240.CDS.371

89. Major Facilitator (Mfs) Tcdb:2.A.18.6.3
   L-glutamate(1-) [extracellular space] + Sodium [extracellular space] => L-glutamate(1-) [cytosol] + Sodium [cytosol]
   Genes: g.32240.CDS.1005

90. Major Facilitator(MFS) TCDB:2.A.1.14.6
   Chloride [extracellular space] <=> Chloride [cytosol]
   Genes: unknown gene

91. Copper transport via ABC system, EC 3.6.3.4
   ATP [cytosol] + Cu2+ [extracellular space] + Water [cytosol] => ADP [cytosol] + Cu2+ [cytosol] + proton [cytosol] + hydrogenphosphate [cytosol]
   Genes: g.32240.CDS.2143 or g.32240.CDS.2287

92. Copper export via ATPase, EC 3.6.3, 3.6.3.4
   ATP [cytosol] + Cu2+ [cytosol] + Water [cytosol] => ADP [cytosol] + Cu2+ [extracellular space] + proton [cytosol] + hydrogenphosphate [cytosol]
   Genes: g.32240.CDS.2287 or g.32240.CDS.2143

93. magnesium transport via ABC system, EC 3.6.3.2
   ATP [cytosol] + Water [cytosol] + magnesium [extracellular space] => ADP [cytosol] + proton [cytosol] + magnesium [cytosol] + hydrogenphosphate [cytosol]
   Genes: unknown gene

94. magnesium transport in/out via permease (no H+)
   magnesium [cytosol] <=> magnesium [extracellular space]
   Genes: g.32240.CDS.2432

Subsystem: Transport, extracellular